Organism: Bos taurus
Category: Metabolic

## Summary
A triglyceride (TG, triacylglycerol, TAG, or triacylglyceride) is an ester derived from glycerol and three fatty acids. Triglycerides are the main constituents of body fat in humans and other animals, as well as vegetable fat. They are also present in the blood to enable the bidirectional transference of adipose fat and blood glucose from the liver, and are a major component of human skin oils (Wikipedia). De novo biosynthesis of triglycerides is also known as the phosphatidic acid pathway, and it is mainly associated with the liver and adipose tissue. All membrane-localized enzymes are coloured dark green in the image. First, dihydroxyacetone phosphate (or glycerone phosphate) from glycolysis is used by the cytosolic enzyme glycerol-3-phosphate dehydrogenase [NAD(+)] to synthesize sn-glycerol 3-phosphate. Second, the mitochondrial outer membrane enzyme glycerol-3-phosphate acyltransferase esterifies an acyl-group to the sn-1 position of sn-glycerol 3-phosphate to form 1-acyl-sn-glycerol 3-phosphate (lysophosphatidic acid or LPA). The next three steps are localized to the endoplasmic reticulum membrane. The enzyme 1-acyl-sn-glycerol-3-phosphate acyltransferase converts LPA into phosphatidic acid (1,2-diacyl-sn-glycerol 3-phosphate) by esterifying an acyl-group to the sn-2 position of the glycerol backbone. Next, magnesium-dependent phosphatidate phosphatase catalyzes the conversion of phosphatidic acid into diacylglycerol. Last, the enzyme diacylglycerol O-acyltransferase synthesizes triacylglycerol from diacylglycerol and a fatty acyl-CoA.

## Steps
1. NADH + Dihydroxyacetone phosphate + Hydrogen Ion => NAD + Glycerol 3-phosphate; catalysed by Glycerol-3-phosphate dehydrogenase [NAD(+)], cytoplasmic (GPD1)
2. Dihomo-gamma-Linolenoyl-CoA + Glycerol 3-phosphate => Coenzyme A + LPA(20:3(8Z,11Z,14Z)/0:0); catalysed by Dihydroxyacetone phosphate acyltransferase (GNPAT)
3. Transport: LPA(20:3(8Z,11Z,14Z)/0:0) [Mitochondrial Outer Membrane] => LPA(20:3(8Z,11Z,14Z)/0:0) [Endoplasmic Reticulum Membrane]
4. Arachidonyl-CoA + LPA(20:3(8Z,11Z,14Z)/0:0) => Coenzyme A + PA(20:3(8Z,11Z,14Z)/20:4(5Z,8Z,11Z,14Z)); catalysed by 1-acyl-sn-glycerol-3-phosphate acyltransferase alpha (AGPAT1)
5. PA(20:3(8Z,11Z,14Z)/20:4(5Z,8Z,11Z,14Z)) + Water => DG(20:3(8Z,11Z,14Z)/20:4(5Z,8Z,11Z,14Z)/0:0) + Phosphate; catalysed by Lipin 1 (LPIN1)
6. DG(20:3(8Z,11Z,14Z)/20:4(5Z,8Z,11Z,14Z)/0:0) + Eicosatetraenoyl-CoA => Coenzyme A + TG(20:3(8Z,11Z,14Z)/20:4(5Z,8Z,11Z,14Z)/20:4(8Z,11Z,14Z,17Z)); catalysed by Diacylglycerol O-acyltransferase 1 (DGAT1)

## Linked pathways
Glycolysis via Dihydroxyacetone phosphate

## Proteins
Glycerol-3-phosphate dehydrogenase [NAD(+)], cytoplasmic (GPD1, Q5EA88); Dihydroxyacetone phosphate acyltransferase (GNPAT, A4IF87); Lipin 1 (LPIN1, E1BPE8); Diacylglycerol O-acyltransferase 1 (DGAT1, Q8MK44); 1-acyl-sn-glycerol-3-phosphate acyltransferase alpha (AGPAT1, Q95JH2)

## Metabolites
Arachidonyl-CoA; Coenzyme A; DG(20:3(8Z,11Z,14Z)/20:4(5Z,8Z,11Z,14Z)/0:0); Dihomo-gamma-Linolenoyl-CoA; Dihydroxyacetone phosphate; Eicosatetraenoyl-CoA; Glycerol 3-phosphate; Hydrogen Ion; LPA(20:3(8Z,11Z,14Z)/0:0); NAD; NADH; PA(20:3(8Z,11Z,14Z)/20:4(5Z,8Z,11Z,14Z)); Phosphate; TG(20:3(8Z,11Z,14Z)/20:4(5Z,8Z,11Z,14Z)/20:4(8Z,11Z,14Z,17Z)); Water

Pathway: De Novo Triacylglycerol Biosynthesis TG(20:3(8Z,11Z,14Z)/20:4(5Z,8Z,11Z,14Z)/20:4(8Z,11Z,14Z,17Z)) (SMP0076710, PW077726)